Inositol phosphate metabolism in Bifidobacterium breve JCM 7019
Subsystem of AGORA2 Bifidobacterium breve JCM 7019, a genome-scale metabolic model of Bifidobacterium breve JCM 7019, version 2.01. It holds 3 reactions and 1 gene.

1. Myo-Inositol 1-Phosphatase, EC 3.1.3.25
   H2O + 1D-myo-inositol 1-phosphate(2-) -> myo-inositol + phosphate  (cytosol)
   Genes: B7019_RS07485

2. Myo-Inositol 3-Phosphatase, EC 3.1.3.25
   H2O + 1D-myo-inositol 3-phosphate(2-) -> myo-inositol + phosphate  (cytosol)
   Genes: B7019_RS07485

3. Myo-Inositol 4-Phosphatase, EC 3.1.3.25
   H2O + 1D-myo-inositol 4-phosphate(2-) -> myo-inositol + phosphate  (cytosol)
   Genes: B7019_RS07485